L_lactis_NZ9000 (DriesClose/Validation-PaRMMoSaHN): odd iso-branched-chain fatty acid biosynthesis
Organism: an organism or community that the file does not name
59 reactions and 11 genes.

reaction | equation | compartment | EC | gene rule | PMID
L-Leucine:2-oxoglutarate aminotransferase | 2-Oxoglutarate + L-Leucine <=> L-Glutamate + 4MOP | cytosol | 2.6.1.42 | KDHFCO_06155 | -
L-Valine:2-oxoglutarate aminotransferase | 2-Oxoglutarate + L-Valine <=> L-Glutamate + 3-Methyl-2-oxobutanoate | cytosol | 2.6.1.42 | KDHFCO_06155 | -
L-Isoleucine:2-oxoglutarate aminotransferase | 2-Oxoglutarate + L-Isoleucine <=> L-Glutamate + 3MOP | cytosol | 2.6.1.42 | KDHFCO_06155 | -
(S)-3-methyl-2-oxopentanoate:NAD+ 2-oxidoreductase (CoA-methylbutanoylating) | NAD + CoA + 3MOP => CO2 + NADH + 2-Methylbutyryl-CoA | cytosol | 1.2.1.25 | KDHFCO_00395 and KDHFCO_00400 | -
3-methyl-2-oxobutanoate:NAD+ oxidoreductase (CoA-mehtylpropanoylating) | NAD + CoA + 3-Methyl-2-oxobutanoate => CO2 + NADH + Isobutyryl-CoA | cytosol | 1.2.1.25 | KDHFCO_00395 and KDHFCO_00400 | -
4-methyl-2-oxopentanoate:NAD+ oxidoreductase (CoA-mehtylpropanoylating) | NAD + CoA + 4MOP => CO2 + NADH + Isovaleryl-CoA | cytosol | 1.2.1.25 | KDHFCO_00395 and KDHFCO_00400 | -
Dodecanoyl-[acyl-carrier protein]:malonyl-CoA C-acyltransferase(decarboxylating, oxoacyl- and enoyl-reducing) | H+ + NADH + (2E)-Dodecenoyl-[acp] => NAD + Dodecanoyl-ACP | cytosol | 1.3.1.9 | KDHFCO_02875 or KDHFCO_09475 | -
dodecanoyl-[acyl-carrier-protein]:malonyl-[acyl-carrier-protein] C-acyltransferase (decarboxylating) | H+ + Dodecanoyl-ACP + Malonyl-acyl-carrierprotein- => CO2 + 3-oxotetradecanoyl-acp + ACP | cytosol | 2.3.1.180 | KDHFCO_09245 or KDHFCO_09265 or KDHFCO_09475 | -
Dodecanoyl-[acyl-carrier-protein] hydrolase | H2O + Dodecanoyl-ACP => H+ + ACP + ddca | cytosol | 3.1.2.21 | KDHFCO_08800 or KDHFCO_08985 | -
(3R)-3-Hydroxybutanoyl-[acyl-carrier-protein] hydro-lyase | (R)-3-Hydroxybutanoyl-[acyl-carrier protein] => H2O + But-2-enoyl-[acyl-carrier protein] | cytosol | 4.2.1.59, 4.2.1.58, 4.2.1.60, 4.2.1.61 | KDHFCO_02870 or KDHFCO_09235 | -
Butyryl-[acyl-carrier protein]:malonyl-CoA C-acyltransferase(decarboxylating, oxoacyl- and enoyl-reducing) | H+ + NADH + But-2-enoyl-[acyl-carrier protein] => NAD + Butyryl-ACP | cytosol | 1.3.1.9 | KDHFCO_02875 or KDHFCO_09475 | -
butyryl-[acyl-carrier protein]:malonyl-[acyl-carrier-protein] C-acyltransferase (decarboxylating) | H+ + Butyryl-ACP + Malonyl-acyl-carrierprotein- => CO2 + 3-Oxohexanoyl-[acp] + ACP | cytosol | 2.3.1.180 | KDHFCO_09245 or KDHFCO_09265 or KDHFCO_09475 | -
Butyryl-[acyl-carrier protein]:malonyl-CoA C-acyltransferase(decarboxylating, oxoacyl- and enoyl-reducing and thioester-hydrolysing) | H+ + NADPH + But-2-enoyl-[acyl-carrier protein] => NADP + Butyryl-ACP | cytosol | 1.3.1.39, 1.3.1.10 | KDHFCO_02875 | -
3-hydroxyacyl-[acyl-carrier-protein] dehydratase (n-C4:0) | (R)-3-Hydroxyacyl-[acyl-carrier protein] <=> H2O + But-2-enoyl-[acyl-carrier protein] | cytosol | 4.2.1.59, 4.2.1.58, 4.2.1.60, 4.2.1.61 | KDHFCO_02870 or KDHFCO_09235 | -
(3R)-3-Hydroxybutanoyl-[acyl-carrier-protein] hydro-lyase | D-3-Hydroxyhexanoyl-[acp] <=> H2O + (2E)-Hexenoyl-[acp] | cytosol | 4.2.1.59, 4.2.1.58, 4.2.1.60, 4.2.1.61 | KDHFCO_02870 or KDHFCO_09235 or KDHFCO_09475 | -
Hexanoyl-[acyl-carrier protein]:malonyl-CoA C-acyltransferase(decarboxylating, oxoacyl- and enoyl-reducing) | H+ + NADH + (2E)-Hexenoyl-[acp] => NAD + Hexanoyl-ACP | cytosol | 1.3.1.9 | KDHFCO_02875 or KDHFCO_09475 | -
hexanoyl-[acyl-carrier protein]:malonyl-[acyl-carrier-protein] C-acyltransferase (decarboxylating) | H+ + Hexanoyl-ACP + Malonyl-acyl-carrierprotein- => CO2 + 3-oxooctanoyl-acp + ACP | cytosol | 2.3.1.180 | KDHFCO_09245 or KDHFCO_09265 or KDHFCO_09475 | -
Hexanoyl-[acyl-carrier protein]:oxoacyl- and enoyl-reducing and thioester-hydrolysing) | H+ + NADPH + (2E)-Hexenoyl-[acp] => NADP + Hexanoyl-ACP | cytosol | 1.3.1.10, 1.3.1.104, 1.3.1.39 | KDHFCO_02875 or KDHFCO_09475 | -
(3R)-3-Hydroxypalmitoyl-[acyl-carrier-protein] hydro-lyase | R-3-hydroxypalmitoyl-acyl-carrierprotein- <=> H2O + (2E)-Hexadecenoyl-[acp] | cytosol | 4.2.1.59, 4.2.1.58, 4.2.1.60, 4.2.1.61 | KDHFCO_02870 or KDHFCO_09235 or KDHFCO_09475 | -
Hexadecanoyl-[acyl-carrier protein]:malonyl-CoA C-acyltransferase(decarboxylating, oxoacyl- and enoyl-reducing) | H+ + NADH + (2E)-Hexadecenoyl-[acp] => NAD + hexadecanoyl-acp | cytosol | 1.3.1.9 | KDHFCO_02875 or KDHFCO_09475 | -
Hexadecanoyl-[acyl-carrier protein:malonyl-CoA C-acyltransferase(decarboxylating, oxoacyl- and enoyl-reducing and thioester-hydrolysing) | H+ + NADPH + (2E)-Hexadecenoyl-[acp] => NADP + hexadecanoyl-acp | cytosol | 1.3.1.39, 1.3.1.10 | KDHFCO_02875 or KDHFCO_09475 | -
trans hexadecenoyl-[acp] reductase | H+ + NADH + (2E)-Hexadecenoyl-[acp] => NAD + Palmitoyl-ACP | cytosol | 1.3.1.9 | KDHFCO_02875 | -
trans hexadecenoyl-[acp] reductase (NADPH, B-specific) | H+ + NADPH + (2E)-Hexadecenoyl-[acp] <=> NADP + Palmitoyl-ACP | cytosol | 1.3.1.10, 1.3.1.104, 1.3.1.39 | KDHFCO_02875 | -
(3R)-3-Hydroxybutanoyl-[acyl-carrier-protein] hydro-lyase | (R)-3-Hydroxydecanoyl-[acyl-carrier protein] <=> H2O + (2E)-Decenoyl-[acp] | cytosol | 4.2.1.59, 4.2.1.58, 4.2.1.60, 4.2.1.61 | KDHFCO_02870 or KDHFCO_09235 or KDHFCO_09475 | -
Decanoyl-[acyl-carrier protein]:malonyl-CoA C-acyltransferase(decarboxylating, oxoacyl- and enoyl-reducing) | H+ + NADH + (2E)-Decenoyl-[acp] => NAD + Decanoyl-ACP | cytosol | 1.3.1.9 | KDHFCO_02875 or KDHFCO_09475 | -
Decanoyl-[acyl-carrier protein]:malonyl-[acyl-carrier-protein] C-acyltransferase (decarboxylating) | H+ + Decanoyl-ACP + Malonyl-acyl-carrierprotein- => CO2 + 3-oxododecanoyl-acp + ACP | cytosol | 2.3.1.180 | KDHFCO_09245 or KDHFCO_09265 or KDHFCO_09475 | -
fatty-acyl-ACP hydrolase | H2O + Decanoyl-ACP => H+ + ACP + Decanoate | cytosol | 3.1.2.14 | - | -
Decanoyl-[acyl-carrier protein]:malonyl-CoA C-acyltransferase(decarboxylating, oxoacyl- and enoyl-reducing and thioester-hydrolysing) | H+ + NADPH + (2E)-Decenoyl-[acp] => NADP + Decanoyl-ACP | cytosol | 1.3.1.39, 1.3.1.10 | KDHFCO_02875 or KDHFCO_09475 | -
(3R)-3-Hydroxybutanoyl-[acyl-carrier-protein] hydro-lyase | (R)-3-Hydroxyoctanoyl-[acyl-carrier protein] => H2O + (2E)-Octenoyl-[acp] | cytosol | 4.2.1.59, 4.2.1.58, 4.2.1.60, 4.2.1.61 | KDHFCO_02870 or KDHFCO_09235 or KDHFCO_09475 | -
Octanoyl-[acyl-carrier protein]:malonyl-CoA C-acyltransferase(decarboxylating, oxoacyl- and enoyl-reducing) | H+ + NADH + (2E)-Octenoyl-[acp] => NAD + Octanoyl-ACP | cytosol | 1.3.1.9 | KDHFCO_02875 or KDHFCO_09475 | -
Octanoyl-[acyl-carrier protein]:malonyl-[acyl-carrier-protein] C-acyltransferase (decarboxylating) | H+ + Octanoyl-ACP + Malonyl-acyl-carrierprotein- => CO2 + 3-oxodecanoyl-acp + ACP | cytosol | 2.3.1.180 | KDHFCO_09245 or KDHFCO_09265 or KDHFCO_09475 | -
fatty-acyl-ACP hydrolase | H2O + Octanoyl-ACP => H+ + ACP + octanoate | cytosol | 3.1.2.14 | - | -
Octanoyl-[acyl-carrier protein]:malonyl-CoA C-acyltransferase(decarboxylating, oxoacyl- and enoyl-reducing and thioester-hydrolysing) | H+ + NADPH + (2E)-Octenoyl-[acp] => NADP + Octanoyl-ACP | cytosol | 1.3.1.10, 1.3.1.104, 1.3.1.39 | KDHFCO_02875 or KDHFCO_09475 | -
(3R)-3-Hydroxypalmitoyl-[acyl-carrier-protein] hydro-lyase | HMA <=> H2O + (2E)-Tetradecenoyl-[acp] | cytosol | 4.2.1.59, 4.2.1.58, 4.2.1.60, 4.2.1.61 | KDHFCO_02870 or KDHFCO_09235 or KDHFCO_09475 | -
Tetradecanoyl-[acyl-carrier protein]:malonyl-CoA C-acyltransferase(decarboxylating, oxoacyl- and enoyl-reducing) | H+ + NADH + (2E)-Tetradecenoyl-[acp] => NAD + Myristoyl-ACP | cytosol | 1.3.1.9 | KDHFCO_02875 or KDHFCO_09475 | -
Tetradecanoyl-[acyl-carrier protein]:malonyl-[acyl-carrier-protein] C-acyltransferase (decarboxylating) | H+ + Myristoyl-ACP + Malonyl-acyl-carrierprotein- => CO2 + 3-oxohexadecanoyl-acp + ACP | cytosol | 2.3.1.180 | KDHFCO_09245 or KDHFCO_09265 or KDHFCO_09475 | -
fatty-acyl-ACP hydrolase | H2O + Myristoyl-ACP => H+ + ACP + Myristic acid | cytosol | 3.1.2.14 | - | -
Tetradecanoyl-[acyl-carrier protein]:malonyl-CoA C-acyltransferase(decarboxylating, oxoacyl- and enoyl-reducing and thioester-hydrolysing) | H+ + NADPH + (2E)-Tetradecenoyl-[acp] => NADP + Myristoyl-ACP | cytosol | 1.3.1.39, 1.3.1.10 | KDHFCO_02875 or KDHFCO_09475 | -
Acyl-[acyl-carrier-protein]:malonyl-[acyl-carrier-protein] C-acyltransferase (decarboxylating) | H+ + Malonyl-acyl-carrierprotein- + Acetyl-ACP => CO2 + Acetoacetyl-ACP + ACP | cytosol | 2.3.1.180 | KDHFCO_09245 or KDHFCO_09265 or KDHFCO_09475 | -
Dodecanoyl-[acyl-carrier protein]: malonyl-CoA C-acyltransferase(decarboxylating, oxoacyl- and enoyl-reducing and thioester-hydrolysing) | H+ + NADPH + (2E)-Dodecenoyl-[acp] => NADP + Dodecanoyl-ACP | cytosol | 1.3.1.10, 1.3.1.104, 1.3.1.39 | KDHFCO_02875 or KDHFCO_09475 | -
acyl-[acyl-carrier-protein]:NAD+ oxidoreductase | H+ + NADH + trans-2,3-Dehydroacyl-[acyl-carrier protein] => NAD + Acyl-[acyl-carrier protein] | cytosol | 1.3.1.9 | KDHFCO_02875 | -
Acyl-[acyl-carrier protein]:NADP+ oxidoreductase (A-specific) | H+ + NADPH + trans-2,3-Dehydroacyl-[acyl-carrier protein] => NADP + Acyl-[acyl-carrier protein] | cytosol | 1.3.1.10, 1.3.1.104, 1.3.1.39 | KDHFCO_02875 | -
(3R)-3-Hydroxypalmitoyl-[acyl-carrier protein] hydro-lyase | R-3-hydroxypalmitoyl-acyl-carrierprotein- <=> H2O + 2-Hexadecenoyl-[acyl-carrier protein] | cytosol | 4.2.1.59, 4.2.1.58, 4.2.1.60, 4.2.1.61 | KDHFCO_02870 or KDHFCO_09235 | -
rxn07579 | H+ + NADH + (2E)-Octadecenoyl-[acp] => NAD + Stearoyl-[acyl-carrier protein] | cytosol | 1.3.1.9 | KDHFCO_02875 | -
RXN-9548 | H2O + Stearoyl-[acyl-carrier protein] => H+ + ACP + ocdca | cytosol | 3.1.2.14 | - | -
3-hydroxyacyl-[acyl-carrier-protein] dehydratase (n-C12:1) | (R)-3-hydroxy-cis-dodec-5-enoyl-[acyl-carrier protein] => H2O + trans-3-cis-5-dodecenoyl-[acyl-carrier protein] | cytosol | 4.2.1.59, 4.2.1.58, 4.2.1.60, 4.2.1.61 | KDHFCO_02870 or KDHFCO_09235 | -
enoyl-[acyl-carrier-protein] reductase (NADH) (n-C12:1) | H+ + NADH + trans-3-cis-5-dodecenoyl-[acyl-carrier protein] <=> NAD + cis-dodec-5-enoyl-[acyl-carrier protein] | cytosol | 1.3.1.9 | KDHFCO_02875 | -
enoyl-[acyl-carrier-protein] reductase (NADPH) (n-C12:1) | H+ + NADPH + trans-3-cis-5-dodecenoyl-[acyl-carrier protein] <=> NADP + cis-dodec-5-enoyl-[acyl-carrier protein] | cytosol | 1.3.1.39, 1.3.1.10 | KDHFCO_02875 | -
3-hydroxyacyl-[acyl-carrier-protein] dehydratase (n-C14:1) | (R)-3-hydroxy-cis-myristol-7-eoyl-[acyl-carrier protein] => H2O + trans-3-cis-7-myristoleoyl-[acyl-carrier protein] | cytosol | 4.2.1.59, 4.2.1.58, 4.2.1.60, 4.2.1.61 | KDHFCO_02870 or KDHFCO_09235 | -
enoyl-[acyl-carrier-protein] reductase (NADH) (n-C14:1) | H+ + NADH + trans-3-cis-7-myristoleoyl-[acyl-carrier protein] <=> NAD + Tetradecenoyl-ACP | cytosol | 1.3.1.9 | KDHFCO_02875 | -
enoyl-[acyl-carrier-protein] reductase (NADPH) (n-C14:1) | H+ + NADPH + trans-3-cis-7-myristoleoyl-[acyl-carrier protein] <=> NADP + Tetradecenoyl-ACP | cytosol | 1.3.1.39, 1.3.1.10 | KDHFCO_02875 | -
3-hydroxyacyl-[acyl-carrier-protein] dehydratase (n-C16:1) | (R)-3-hydroxy-cis-palm-9-eoyl-[acyl-carrier protein] => H2O + trans-3-cis-9-palmitoleoyl-[acyl-carrier protein] | cytosol | 4.2.1.59, 4.2.1.58, 4.2.1.60, 4.2.1.61 | KDHFCO_02870 or KDHFCO_09235 | -
enoyl-[acyl-carrier-protein] reductase (NADH) (n-C16:1) | H+ + NADH + trans-3-cis-9-palmitoleoyl-[acyl-carrier protein] <=> NAD + Hexadecenoyl-ACP | cytosol | 1.3.1.9 | KDHFCO_02875 | -
enoyl-[acyl-carrier-protein] reductase (NADPH) (n-C16:1) | H+ + NADPH + trans-3-cis-9-palmitoleoyl-[acyl-carrier protein] <=> NADP + Hexadecenoyl-ACP | cytosol | 1.3.1.39, 1.3.1.10 | KDHFCO_02875 | -
3-hydroxyacyl-[acyl-carrier-protein] dehydratase (n-C18:0) | R-3-Hydroxyoctadecanoyl-acyl-carrierprotein- => H2O + trans-octadec-2-enoyl-[acyl-carrier protein] | cytosol | 4.2.1.59, 4.2.1.58, 4.2.1.60, 4.2.1.61 | KDHFCO_02870 or KDHFCO_09235 | -
3-hydroxyacyl-[acyl-carrier-protein] dehydratase (n-C18:1) | (R)-3-hydroxy-cis-vacc-11-enoyl-[acyl-carrier protein] => H2O + trans-3-cis-11-vacceoyl-[acyl-carrier protein] | cytosol | 4.2.1.59, 4.2.1.58, 4.2.1.60, 4.2.1.61 | KDHFCO_02870 or KDHFCO_09235 | -
enoyl-[acyl-carrier-protein] reductase (NADH) (n-C18:1) | H+ + NADH + trans-3-cis-11-vacceoyl-[acyl-carrier protein] <=> NAD + Octadecenoyl-ACP | cytosol | 1.3.1.9 | KDHFCO_02875 | -
enoyl-[acyl-carrier-protein] reductase (NADPH) (n-C18:1) | H+ + NADPH + trans-3-cis-11-vacceoyl-[acyl-carrier protein] <=> NADP + Octadecenoyl-ACP | cytosol | 1.3.1.39, 1.3.1.10 | KDHFCO_02875 | -
fatty-acyl-ACP hydrolase | H2O + Octadecanoyl-ACP => H+ + ACP + ocdca | cytosol | 3.1.2.14 | - | -

Genes: KDHFCO_06155, KDHFCO_00395, KDHFCO_00400, KDHFCO_02875, KDHFCO_09475, KDHFCO_02870, KDHFCO_09235, KDHFCO_09245, KDHFCO_09265, KDHFCO_08800, KDHFCO_08985